Folate biosynthesis in Clostridium sp. CAG:58
Subsystem of 1262824.0 (lanl/friendlyNets), a genome-scale metabolic model of Clostridium sp. CAG:58. It holds 3 reactions and 2 genes.
The model file names no subsystems; reactions are grouped by the subsystem or pathway that their identifiers have in BiGG, VMH, KEGG or MetaCyc, so a group may be only a fragment of its pathway.

- 2,5-Diamino-6-(5'-triphosphoryl-3',4'-trihydroxy-2'-oxopentyl)- amino-4-oxopyrimidine => 7,8-Dihydroneopterin 3'-triphosphate + H2O in the cytosol. 2-Amino-4-hydroxy-6-(erythro-1,2,3-trihydroxypropyl) dihydropteridine triphosphate hydrolase (EC 3.5.4.16), encoded by CDC49088.1.
- Dihydropteroate + ATP + L-Glutamate => ADP + Phosphate + H+ + Dihydrofolate in the cytosol. 7,8-dihydropteroate:L-glutamate ligase (ADP-forming) (EC 6.3.2.12, 6.3.2.17), encoded by CDC48235.1 and CDC48235.1.
- ATP + L-Glutamate + Tetrahydrofolate => THF-L-glutamate + ADP + Phosphate + H+ in the cytosol. Tetrahydrofolate:L-glutamate gamma-ligase (ADP-forming) (EC 6.3.2.17), encoded by CDC48235.1.

Genes: CDC49088.1, CDC48235.1